1284663.3 (emmamglass/Bacterial_Pathogens_GENRE_Database): genome-scale metabolic model of Lactiplantibacillus plantarum ZJ316
File 1284663.3.sbml in the GitHub repository emmamglass/Bacterial_Pathogens_GENRE_Database.

The model has 1162 reactions, 1235 metabolites and 1129 genes. Metabolites by compartment: cytosol 1198, extracellular 37.
The model file names no subsystems; reactions are grouped by the subsystem or pathway that their identifiers have in BiGG, VMH, KEGG or MetaCyc, so a group may be only a fragment of its pathway.

Subsystems (reactions, genes):
- Reactions with no subsystem: 142, 206
- Purine metabolism: 82, 128
- Pyrimidine metabolism: 68, 81
- Fatty acid biosynthesis: 45, 24
- Exchange and demand reactions: 38, 0
- Transport: 31, 0
- Glycolysis / Gluconeogenesis: 30, 77
- Cysteine and methionine metabolism: 29, 39
- Galactose metabolism: 26, 52
- Arginine and proline metabolism: 25, 29
- Aminoacyl-tRNA biosynthesis: 22, 33
- Phenylalanine, tyrosine and tryptophan biosynthesis: 22, 30
- Starch and sucrose metabolism: 21, 48
- Alanine, aspartate and glutamate metabolism: 20, 28
- Amino sugar and nucleotide sugar metabolism: 20, 28
- Pentose phosphate pathway: 20, 33
- Valine, leucine and isoleucine degradation: 17, 8
- Glycine, serine and threonine metabolism: 16, 26
- Fructose and mannose metabolism: 16, 34
- Folate biosynthesis: 16, 12
- Nicotinate and nicotinamide metabolism: 14, 24
- Porphyrin and chlorophyll metabolism: 14, 17
- One carbon pool by folate: 14, 12
- Terpenoid backbone biosynthesis: 14, 14
- Phenylalanine metabolism: 13, 25
- Histidine metabolism: 13, 14
- Ubiquinone and other terpenoid-quinone biosynthesis: 13, 19
- Glycerolipid metabolism: 13, 29
- Lysine biosynthesis: 12, 23
- Glycerophospholipid metabolism: 12, 18
- Pyruvate metabolism: 12, 20
- Riboflavin metabolism: 11, 24
- Chlorocyclohexane and chlorobenzene degradation: 11, 6
- Limonene and pinene degradation: 10, 5
- Selenocompound metabolism: 10, 30
- Pantothenate and CoA biosynthesis: 10, 9
- Peptidoglycan biosynthesis: 9, 15
- Vitamin B6 metabolism: 8, 10
- Pentose and glucuronate interconversions: 8, 7
- Drug metabolism - other enzymes: 8, 8
- Thiamine metabolism: 8, 9
- Fatty acid elongation: 8, 3
- Tryptophan metabolism: 8, 9
- Aminobenzoate degradation: 8, 8
- Chloroalkane and chloroalkene degradation: 7, 17
- Tyrosine metabolism: 7, 17
- Glyoxylate and dicarboxylate metabolism: 7, 15
- Butanoate metabolism: 6, 6
- Glutathione metabolism: 6, 9
- Xylene degradation: 6, 3
- Inositol phosphate metabolism: 5, 6
- Fatty Acid Degradation: 5, 17
- Ascorbate and aldarate metabolism: 5, 9
- Methane metabolism: 5, 6
- Benzoate degradation: 5, 8
- Propanoate metabolism: 5, 13
- Carotenoid biosynthesis: 5, 2
- Streptomycin biosynthesis: 4, 18
- Valine, leucine and isoleucine biosynthesis: 4, 3
- Sulfur metabolism: 4, 9
- beta-Alanine metabolism: 4, 4
- Taurine and hypotaurine metabolism: 4, 6
- Primary bile acid biosynthesis: 4, 2
- Phosphonate and phosphinate metabolism: 3, 3
- Metabolism of xenobiotics by cytochrome P450: 3, 13
- Drug metabolism - cytochrome P450: 3, 11
- Retinol metabolism: 3, 12
- Nitrogen metabolism: 3, 10
- Citrate cycle (TCA cycle): 3, 10
- Toluene degradation: 3, 3
- D-Alanine metabolism: 3, 6
- Sphingolipid metabolism: 3, 7
- Biotin metabolism: 3, 4
- Carbon fixation in photosynthetic organisms: 3, 6
- D-Glutamine and D-glutamate metabolism: 3, 3
- Nitrotoluene degradation: 3, 2
- Arachidonic acid metabolism: 3, 2
- Monoterpenoid biosynthesis: 3, 1
- Caprolactam degradation: 2, 3
- Naphthalene degradation: 2, 13
- Lipoic acid metabolism: 2, 3
- Fluorobenzoate degradation: 2, 2
- Synthesis and degradation of ketone bodies: 2, 2
- Butirosin and neomycin biosynthesis: 2, 5
- Styrene degradation: 2, 3
- Cyanoamino acid metabolism: 2, 2
- peptidoglycan biosynthesis II (staphylococci): 2, 0
- superpathway of seleno-compound metabolism: 1, 2
- glycerol degradation V: 1, 6
- Clavulanic acid biosynthesis: 1, 2
- Biosynthesis of unsaturated fatty acids: 1, 6
- trehalose degradation I (low osmolarity): 1, 1
- molybdenum cofactor biosynthesis: 1, 2
- Penicillin and cephalosporin biosynthesis: 1, 3
- Steroid degradation: 1, 1
- pyruvate fermentation to acetate and lactate I: 1, 4
- Zeatin biosynthesis: 1, 1
- N-Glycan biosynthesis: 1, 3
- Biosynthesis of ansamycins: 1, 3
- cyanate degradation: 1, 2
- superpathway of cytosolic glycolysis (plants), pyruvate dehydrogenase and TCA cycle: 1, 1
- lactose degradation II: 1, 3
- Biosynthesis of type II polyketide products: 1, 1
- Insect hormone biosynthesis: 1, 1
- Polyketide sugar unit biosynthesis: 1, 1
- ribose phosphorylation: 1, 1
- unsaturated, even numbered fatty acid beta-oxidation: 1, 1
- Carbon fixation pathways in prokaryotes: 1, 2
- Lysine degradation: 1, 1
- fatty acid beta-oxidation II (peroxisome): 1, 1
- Steroid hormone biosynthesis: 1, 1
- Phenylpropanoid biosynthesis: 1, 2
- citrate lyase activation: 1, 2
- S-methyl-5'-thioadenosine degradation III: 1, 1
- enterobacterial common antigen biosynthesis: 1, 1
- lovastatin biosynthesis: 1, 0
- superpathway of coenzyme A biosynthesis III (mammals): 1, 0
- L-lysine biosynthesis I: 1, 0
- poly(ribitol phosphate) wall teichoic acid biosynthesis I (B. subtilis): 1, 0
- iron reduction and absorption: 1, 0
- 1,3-propanediol biosynthesis (engineered): 1, 0

Biomass reaction Biomass Reaction: 0.4 Protein biosynthesis + 0.15 RNA transcription + 0.05 DNA replication + 0.05 Lipid + 0.2 Cell Wall polymer + 0.2 Cofactor Pool + 20 H2O + 20 ATP => Biomass + 20 ADP + 20 Phosphate